Peptide metabolism in Enterococcus faecium 9930238 2
Subsystem of AGORA2 Enterococcus faecium 9930238 2, a genome-scale metabolic model of Enterococcus faecium 9930238 2, version 2.01. It holds 18 reactions and 3 genes.

1. Hydrolysis of L-alanyl-L-aspartate (ALAASP1c), EC 3.4.11.23
   L-alanyl-L-aspartate + H2O ⇌ L-alanine + L-aspartate  (cytosol)
   Genes: SGY_RS14920 or SGY_RS14685 or SGY_RS07350

2. Hydrolysis of L-alanyl-L-glutamine (ALAGLN1c), EC 3.4.11.23
   L-alanyl-L-glutamine + H2O ⇌ L-alanine + L-glutamine  (cytosol)
   Genes: SGY_RS14920 or SGY_RS14685 or SGY_RS07350

3. Hydrolysis of L-alanyl-L-glutamate (ALAGLU1c), EC 3.4.11.23
   L-alanyl-L-glutamate + H2O ⇌ L-alanine + L-glutamate  (cytosol)
   Genes: SGY_RS14920 or SGY_RS14685 or SGY_RS07350

4. Hydrolysis of L-alanylglycine (ALAGLY1c), EC 3.4.11.23
   L-alanylglycine + H2O ⇌ L-alanine + Glycine  (cytosol)
   Genes: SGY_RS14920 or SGY_RS14685 or SGY_RS07350

5. Hydrolysis of L-alanyl-L-histidine (ALAHIS1c), EC 3.4.11.23
   L-alanyl-L-histidine + H2O ⇌ L-alanine + L-histidine  (cytosol)
   Genes: SGY_RS14920 or SGY_RS14685 or SGY_RS07350

6. Hydrolysis of L-alanyl-L-leucine (ALALEU1c), EC 3.4.11.23
   L-alanyl-L-leucine + H2O ⇌ L-alanine + L-leucine  (cytosol)
   Genes: SGY_RS14920 or SGY_RS14685 or SGY_RS07350

7. Hydrolysis of L-alanyl-L-threonine (ALATHR1c), EC 3.4.11.23
   L-alanyl-L-threonine + H2O ⇌ L-alanine + L-threonine  (cytosol)
   Genes: SGY_RS14920 or SGY_RS14685 or SGY_RS07350

8. Hydrolysis of L-methionyl-L-alanine (METALA1c), EC 3.4.11.23
   H2O + L-methionyl-L-alanine ⇌ L-alanine + L-methionine  (cytosol)
   Genes: SGY_RS14920 or SGY_RS14685 or SGY_RS07350

9. Hydrolysis of Glycyl-L-methionine (GLYMET1c), EC 3.4.11.23
   Glycyl-L-methionine + H2O ⇌ Glycine + L-methionine  (cytosol)
   Genes: SGY_RS14920 or SGY_RS14685 or SGY_RS07350

10. Hydrolysis of Glycyl-L-asparagine (GLYASN1c), EC 3.4.11.23
   Glycyl-L-asparagine + H2O ⇌ L-asparagine + Glycine  (cytosol)
   Genes: SGY_RS14920 or SGY_RS14685 or SGY_RS07350

11. Hydrolysis of Glycyl-L-aspartate (GLYASP1c), EC 3.4.11.23
   Glycyl-L-aspartate + H2O ⇌ L-aspartate + Glycine  (cytosol)
   Genes: SGY_RS14920 or SGY_RS14685 or SGY_RS07350

12. Hydrolysis of Glycyl-L-glutamine (GLYGLN1c), EC 3.4.11.23
   Glycyl-L-glutamine + H2O ⇌ L-glutamine + Glycine  (cytosol)
   Genes: SGY_RS14920 or SGY_RS14685 or SGY_RS07350

13. Hydrolysis of Glycyl-L-glutamate (GLYGLU1c), EC 3.4.11.23
   Glycyl-L-glutamate + H2O ⇌ L-glutamate + Glycine  (cytosol)
   Genes: SGY_RS14920 or SGY_RS14685 or SGY_RS07350

14. Hydrolysis of Glycylleucine (GLYLEUHYDROc), EC 3.4.11.2
   Glycylleucine + H2O ⇌ Glycine + L-leucine  (cytosol)
   Genes: SGY_RS14920 or SGY_RS14685 or SGY_RS07350

15. Hydrolysis of Glycylphenylalanine (GLYPHEHYc), EC 3.4.11.2
   Glycylphenylalanine + H2O ⇌ Glycine + L-phenylalanine  (cytosol)
   Genes: SGY_RS14920 or SGY_RS14685 or SGY_RS07350

16. Hydrolysis of Prolylglycine (GLYPROPRO1c), EC 3.4.13.18
   Glycylproline + H2O ⇌ Glycine + L-proline  (cytosol)
   Genes: SGY_RS14920 or SGY_RS14685 or SGY_RS07350

17. Hydrolysis of Glycyl-L-tyrosine (GLYTYR1c), EC 3.4.11.23
   Glycyl-L-tyrosine + H2O ⇌ Glycine + L-tyrosine  (cytosol)
   Genes: SGY_RS14920 or SGY_RS14685 or SGY_RS07350

18. Gly-Cys aminopeptidase (AMPTASEGC)
   Gly-Cys + H2O → L-cysteine + Glycine  (cytosol)
   Genes: SGY_RS14920 or SGY_RS14685 or SGY_RS07350